Path2Models BMID000000141377: Pantothenate and CoA biosynthesis
Organism: Streptococcus suis (strain 98HAH33)
18 reactions and 27 genes.
The model assigns no subsystems; reactions are grouped by the KEGG pathway of their KEGG reaction, so a group may be only a fragment of its pathway. Arrows are two-way because the pipeline did not curate directions.

reaction | equation | compartment | EC | gene rule | PMID
MNXR392_i: pyruvate:pyruvate acetaldehydetransferase (decarboxylating) | H(+) + 2 pyruvate <-> CO(2) + 2-acetyllactate | intracellular | 2.2.1.6, 4.1.3.18 | SSU98_1890 or SSU98_1891 or MetaCyc_GI2E_1946_MONOMER or MetaCyc_GI2E_1947_MONOMER | -
MNXR3145_i: 2,3-Dihydroxy-3-methylbutanoate:NADP+ oxidoreductase (isomerizing) | H(+) + 2-acetyllactate + NADPH <-> NADP(+) + 2,3-dihydroxy-3-methylbutanoate | intracellular | 1.1.1.86 | SSU98_1889 or MetaCyc_GI2E_1945_MONOMER | -
MNXR1535_i: 2,3-Dihydroxy-3-methylbutanoate hydro-lyase | 2,3-dihydroxy-3-methylbutanoate <-> H2O + 3-methyl-2-oxobutanoate | intracellular | 4.2.1.9 | SSU98_1894 or MetaCyc_GI2E_1950_MONOMER | -
MNXR32586_i: L-Valine:2-oxoglutarate aminotransferase | 3-methyl-2-oxobutanoate + L-glutamate <-> L-valine zwitterion + 2-oxoglutarate | intracellular | 2.6.1.42, 2.6.1.6 | SSU98_0769 or SSU98_0340 or MetaCyc_GI2E_819_MONOMER | -
MNXR3626_i: 5,10-Methylenetetrahydrofolate:3-methyl-2-oxobutanoate hydroxymethyltransferase | (6R)-5,10-methylenetetrahydrofolate + H2O + 3-methyl-2-oxobutanoate <-> (6S)-5,6,7,8-tetrahydrofolate + 2-dehydropantoate | intracellular | 2.1.2.11 | - | -
MNXR1788_i: (R)-Pantoate:NADP+ 2-oxidoreductase | H(+) + NADPH + 2-dehydropantoate <-> NADP(+) + (R)-pantoate | intracellular | 1.1.1.169 | SSU98_1340 or MetaCyc_GI2E_1393_MONOMER | -
MNXR4088_i: (R)-Pantoate:beta-alanine ligase (AMP-forming) | H(+) + diphosphate(3-) + AMP + (R)-pantothenate <-> beta-alanine zwitterion + ATP + (R)-pantoate | intracellular | 6.3.2.1 | MetaCyc_GI2E_1338_MONOMER | -
MNXR4382_i: N-[(R)-4'-Phosphopantothenoyl]-L-cysteine carboxy-lyase | H(+) + N-[(R)-4-phosphonatopantothenoyl]-L-cysteinate <-> CO(2) + D-pantetheine 4'-phosphate | intracellular | 4.1.1.36 | SSU98_0689 or MetaCyc_GI2E_739_MONOMER | -
MNXR5843_i: ATP:pantothenate 4'-phosphotransferase | H(+) + D-pantetheine 4'-phosphate + ADP <-> pantetheine + ATP | intracellular | 2.7.1.33, 2.7.1.34 | SSU98_1099 | -
MNXR4514_i: ATP:pantetheine-4'-phosphate adenylyltransferase | H(+) + ATP + D-pantetheine 4'-phosphate <-> diphosphate(3-) + 3'-dephospho-CoA(2-) | intracellular | 2.7.7.3 | SSU98_1689 or MetaCyc_GI2E_1745_MONOMER | -
MNXR1772_i: ATP:dephospho-CoA 3'-phosphotransferase | H(+) + CoA + ADP <-> ATP + 3'-dephospho-CoA(2-) | intracellular | 2.7.1.24 | SSU98_1408 or MetaCyc_GI2E_1461_MONOMER | -
MNXR1773_i: Dephospho-CoA nucleotidohydrolase | H2O + 3'-dephospho-CoA(2-) <-> 2 H(+) + AMP + D-pantetheine 4'-phosphate | intracellular | 3.6.1.9 | SSU98_1689 | -
MNXR35616_i: [Acyl-carrier-protein] 4'-pantetheine-phosphohydrolase | H2O + holo-[acyl-carrier protein] <-> apo-[acyl-carrier protein] + D-pantetheine 4'-phosphate | intracellular | 3.1.4.14 | MetaCyc_GI2E_1634_MONOMER | -
MNXR35618_i: CoA:apo-[acyl-carrier-protein] pantetheinephosphotransferase | CoA + apo-[acyl-carrier protein] <-> adenosine 3',5'-bisphosphate + holo-[acyl-carrier protein] | intracellular | 2.7.8.-, 2.7.8.7 | SSU98_1817 or MetaCyc_GI2E_1873_MONOMER | -
MNXR4401_i: (R)-4'-Phosphopantothenate:L-cysteine ligase | H(+) + diphosphate(3-) + AMP + N-[(R)-4-phosphonatopantothenoyl]-L-cysteinate <-> ATP + (R)-4'-phosphopantothenate + L-cysteine zwitterion | intracellular | 6.3.2.5 | SSU98_0690 | -
MNXR4400_i: (R)-4'-Phosphopantothenate:L-cysteine ligase | (R)-4'-phosphopantothenate + L-cysteine zwitterion + CTP(3-) <-> H(+) + diphosphate(3-) + CMP + N-[(R)-4-phosphonatopantothenoyl]-L-cysteinate | intracellular | 6.3.2.5 | SSU98_0690 or MetaCyc_GI2E_740_MONOMER | -
MNXR15661_i: ATP:pantothenate 4'-phosphotransferase | H(+) + N-[(R)-4-phosphonatopantothenoyl]-L-cysteinate + ADP <-> ATP + N-[(R)-pantothenoyl]-L-cysteinate | intracellular | 2.7.1.33 | SSU98_1099 | -
MNXR4362_i: ATP:pantothenate 4'-phosphotransferase | H(+) + (R)-4'-phosphopantothenate + ADP <-> ATP + (R)-pantothenate | intracellular | 2.7.1.33 | SSU98_1099 or MetaCyc_GI2E_1152_MONOMER | -

Genes: SSU98_0769, SSU98_0340, MetaCyc_GI2E_819_MONOMER, SSU98_1894, MetaCyc_GI2E_1950_MONOMER, SSU98_1890, SSU98_1891, MetaCyc_GI2E_1946_MONOMER, MetaCyc_GI2E_1947_MONOMER, SSU98_1408, MetaCyc_GI2E_1461_MONOMER, SSU98_1817, MetaCyc_GI2E_1873_MONOMER, SSU98_1099, SSU98_0689, MetaCyc_GI2E_739_MONOMER, SSU98_0690, MetaCyc_GI2E_740_MONOMER, MetaCyc_GI2E_1152_MONOMER, SSU98_1340, MetaCyc_GI2E_1393_MONOMER, SSU98_1889, MetaCyc_GI2E_1945_MONOMER, SSU98_1689, MetaCyc_GI2E_1745_MONOMER, MetaCyc_GI2E_1338_MONOMER, MetaCyc_GI2E_1634_MONOMER